One subsystem of BiGGr 562_15196, a genome-scale metabolic model of Escherichia coli (genome 562.15196): 9 reactions and 10 genes.
The model file names no subsystems; reactions are grouped by the subsystem or pathway that their identifiers have in BiGG, VMH, KEGG or MetaCyc, so a group may be only a fragment of its pathway.

1. methylglyoxal synthase, EC 4.2.3.3
   glycerone phosphate(2-) → methylglyoxal + phosphate  (cytosol)
   Genes: AOILFCCJ_04364

2. lactoylglutathione lyase, EC 4.4.1.5
   glutathionate(1-) + methylglyoxal → (R)-S-lactoylglutathionate(1-)  (cytosol)
   Genes: AOILFCCJ_03711

3. hydroxyacylglutathione hydrolase, EC 3.1.2.6
   H2O + (R)-S-lactoylglutathionate(1-) → glutathionate(1-) + hydron + (R)-lactate  (cytosol)
   Genes: AOILFCCJ_00520

4. aldose reductase (methylglyoxal), EC 1.1.1, 1.1.1.-
   hydron + methylglyoxal + NADPH(4-) → hydroxyacetone + NADP(3-)  (cytosol)
   Genes: AOILFCCJ_02235 or AOILFCCJ_00526 or AOILFCCJ_03588 or AOILFCCJ_02244

5. L-Lactaldehyde:NADP+ 1-oxidoreductase, EC 1.1.1.283, 1.2.1.49
   hydron + methylglyoxal + NADPH(4-) → (S)-lactaldehyde + NADP(3-)  (cytosol)

6. D-Lactaldehyde:NAD+ 1-oxidoreductase, EC 1.1.1.78, 1.1.1.79
   hydron + methylglyoxal + NADH(2-) → (R)-lactaldehyde + NAD(1-)  (cytosol)
   Genes: AOILFCCJ_01220

7. aldose reductase (methylglyoxal) (nadh)
   hydron + methylglyoxal + NADH(2-) → hydroxyacetone + NAD(1-)  (cytosol)
   Genes: GAP

8. glyoxalase III, EC 4.2.1.130
   H2O + methylglyoxal → hydron + (R)-lactate  (cytosol)
   Genes: AOILFCCJ_03393

9. Aminoacetone:oxygen oxidoreductase(deaminating)(flavin-containing), EC 1.4.3.21, 1.4.3.4, 1.4.3.6
   ammonioacetone + H2O + dioxygen → hydrogen peroxide + methylglyoxal + ammonium  (cytosol)

Subsystem: Methylglyoxal Metabolism